Ubiquinone and other terpenoid-quinone biosynthesis in an organism or community that the file does not name
Subsystem of Enterobacter_6 (cgj-tang/MAMBO_MCMC_run), a genome-scale metabolic model of an organism or community that the file does not name. It holds 15 reactions and 16 genes.
The model file names no subsystems; reactions are grouped by the subsystem or pathway that their identifiers have in BiGG, VMH, KEGG or MetaCyc, so a group may be only a fragment of its pathway.

reaction | equation | compartment | EC | gene rule | PMID
rxn01258_c0: Chorismate hydroxymutase | Chorismate ⇌ Isochorismate | cytosol_0 | 5.4.4.2, 5.4.99.6 | kb|g.3092.peg.3737 | -
rxn11702_c0: 2-succinyl-5-enolpyruvyl-6-hydroxy-3-cyclohexene-1-carboxylate | 2-Oxoglutarate + H+ + Isochorismate → CO2 + 2-Succinyl-5-enolpyruvyl-6-hydroxy-3-cyclohexene-1-carboxylate | cytosol_0 | 2.2.1.9 | kb|g.3092.peg.3730 | -
rxn00527_c0: L-Tyrosine:2-oxoglutarate aminotransferase | 2-Oxoglutarate + L-Tyrosine ⇌ L-Glutamate + p-hydroxyphenylpyruvate | cytosol_0 | 2.6.1.1, 2.6.1.5, 2.6.1.57 | (kb|g.3092.peg.4508) or ((kb|g.3092.peg.2662) and unknown gene) | -
rxn02831_c0: O-Succinylbenzoate:CoA ligase (AMP-forming) | ATP + CoA + H+ + Succinylbenzoate → PPi + AMP + Succinylbenzoyl-CoA | cytosol_0 | 6.2.1.26 | kb|g.3092.peg.3607 | -
rxn05024_c0: rxn05024 | H+ + Succinylbenzoyl-CoA → H2O + 1,4-Dihydroxy-2-naphthoyl-CoA | cytosol_0 | 4.1.3.36 | kb|g.3092.peg.3180 | -
rxn03397_c0 | S-Adenosyl-L-methionine + 2-Octaprenyl-6-methoxy-1,4-benzoquinone → S-Adenosyl-homocysteine + H+ + 2-Octaprenyl-3-methyl-6-methoxy-1,4-benzoquinone | cytosol_0 | 2.1.1.201 | kb|g.3092.peg.4488 | -
rxn04139_c0: 2-Octaprenyl-3-methyl-6-methoxy-1,4-benzoquinone ,NADPH2:oxygen | NADPH + O2 + 2-Octaprenyl-3-methyl-6-methoxy-1,4-benzoquinone → H2O + NADP + 2-Octaprenyl-3-methyl-5-hydroxy-6-methoxy-1,4-benzoquinone | cytosol_0 | 1.14.13.- | kb|g.3092.peg.3696 | -
rxn11946_c0: 3-demethylubiquinone-9 3-o-methyltransferase | S-Adenosyl-L-methionine + 2-Octaprenyl-3-methyl-5-hydroxy-6-methoxy-1,4-benzoquinone → S-Adenosyl-homocysteine + Ubiquinone-8 | cytosol_0 | 2.1.1.64 | unknown gene | -
rxn00966_c0: chorismate pyruvate-lyase (4-hydroxybenzoate-forming) | Chorismate → Pyruvate + 4-Hydroxybenzoate | cytosol_0 | 4.1.3.40 | kb|g.3092.peg.4437 | -
rxn03893_c0: Hydroxybenzoate octaprenyltransferase | 4-Hydroxybenzoate + Farnesylfarnesylgeraniol → PPi + 3-Octaprenyl-4-hydroxybenzoate | cytosol_0 | 2.5.1.-, 2.5.1.39 | kb|g.3092.peg.4586 | -
rxn03393_c0: Octaprenyl-hydroxybenzoate decarboxylase | H+ + 3-Octaprenyl-4-hydroxybenzoate → CO2 + 2-Octaprenylphenol | cytosol_0 | 4.1.1.- | (kb|g.3092.peg.3993) or (kb|g.3092.peg.3166) or ((kb|g.3092.peg.4507) or (kb|g.3092.peg.1554)) | -
rxn03394_c0: rxn03394 | NADPH + O2 + H+ + 2-Octaprenylphenol → H2O + NADP + 2-Octaprenyl-6-hydroxyphenol | cytosol_0 | 1.14.13.- | kb|g.3092.peg.4454 | -
rxn03395_c0: 2-octaprenyl-6-hydroxyphenol methylase | S-Adenosyl-L-methionine + 2-Octaprenyl-6-hydroxyphenol → S-Adenosyl-homocysteine + H+ + 2-Octaprenyl-6-methoxyphenol | cytosol_0 | 2.1.1.222 | unknown gene | -
rxn04673_c0: rxn04673 | 1-4-Dihydroxy-2-naphthoate + Phytyl diphosphate → CO2 + PPi + H+ + Demethylphylloquinone | cytosol_0 | 2.5.1.- | kb|g.3092.peg.4888 | -
rxn04674_c0: rxn04674 | S-Adenosyl-L-methionine + Demethylphylloquinone → S-Adenosyl-homocysteine + H+ + Vitamin K1 | cytosol_0 | 2.1.1.163 | kb|g.3092.peg.4488 | -

Genes: kb|g.3092.peg.3737, kb|g.3092.peg.3696, kb|g.3092.peg.4488, kb|g.3092.peg.4508, kb|g.3092.peg.2662, kb|g.3092.peg.3730, kb|g.3092.peg.3180, kb|g.3092.peg.3607, kb|g.3092.peg.4437, kb|g.3092.peg.3993, kb|g.3092.peg.3166, kb|g.3092.peg.4507, kb|g.3092.peg.1554, kb|g.3092.peg.4454, kb|g.3092.peg.4888, kb|g.3092.peg.4586